allOutput (diCenzo-GC/S_meliloti_pSymA_swapping): D-Glutamine and D-glutamate metabolism
Organism: an organism or community that the file does not name
3 reactions and 3 genes.
The model file names no subsystems; reactions are grouped by the subsystem or pathway that their identifiers have in BiGG, VMH, KEGG or MetaCyc, so a group may be only a fragment of its pathway.

reaction | equation | compartment | EC | gene rule | PMID
rxn00193_c0: L-Glutamate racemase | L-Glutamate <=> D-Glutamate | cytosol | 5.1.1.3 | smc00483 | -
rxn02008_c0: UDP-N-acetylmuramoyl-L-alanine:D-glutamate ligase(ADP-forming) | ATP + D-Glutamate + UDP-N-acetylmuramoyl-L-alanine => H+ + ADP + Phosphate + UDP-N-acetylmuramoyl-L-alanyl-D-glutamate | cytosol | 6.3.2.9 | smc01864 | -
rxn02286_c0: UDP-N-acetylmuramate:L-alanine ligase (ADP-forming) | ATP + L-Alanine + UDP-MurNAc => H+ + ADP + Phosphate + UDP-N-acetylmuramoyl-L-alanine | cytosol | 6.3.2.8 | smc01867 | -